Triacylglycerol metabolism TG(12:0/14:1(9Z)/16:0) (PW007623)

Organism: Saccharomyces cerevisiae S288C
Source: YMDB

Reactions of these enzymes among the pathway's metabolites
1. DG(12:0/16:0/0:0) + Cytidine triphosphate => PA(12:0/16:0) + Hydrogen Ion + CDP; enzyme: CTP-dependent diacylglycerol kinase 1 (DGK1)
2. PA(12:0/16:0) + Water => DG(12:0/16:0/0:0) + Phosphate; enzyme: Phosphatidic acid phosphohydrolase 1 (PAH1)
3. DG(12:0/16:0/0:0) + water => hydron + Palmitic acid + MG(14:1(9Z)/0:0/0:0); enzyme: Lipase 3 (TGL3)
4. MG(14:1(9Z)/0:0/0:0) + water => Palmitic acid + hydron + Glycerol; enzyme: Monoglyceride lipase (YJU3)

Proteins
Diacylglycerol O-acyltransferase 1 (DGA1, YOR245C, Q08650); Probable 1-acyl-sn-glycerol-3-phosphate acyltransferase (SLC1, YDL052C, P33333); Glycerol-3-phosphate O-acyltransferase 1 (GPT1, YBL011W, P32784); Glycerol-3-phosphate O-acyltransferase 2 (GPT2, YKR067W, P36148); Lysophospholipid acyltransferase (ALE1, YOR175C, Q08548); CTP-dependent diacylglycerol kinase 1 (DGK1, YOR311C, Q12382); Sterol esterase TGL1 (TGL1, YKL140W, P34163); Lipase 2 (TGL2, YDR058C, P54857); Lipase 3 (TGL3, YMR313C, P40308); Lipase 5 (TGL5, YOR081C, Q12043); Lipase 4 (TGL4, YKR089C, P36165); Monoglyceride lipase (YJU3, YKL094W, P28321); Phosphatidic acid phosphohydrolase 1 (PAH1, YMR165C, P32567); Lysophosphatidic acid:oleoyl-CoA acyltransferase 1 (LOA1, YPR139C, Q06508)

Metabolites
Coenzyme A; CDP; Palmitic acid; Glycerol 3-phosphate; Cytidine triphosphate; Glycerol; cerotic acid; hydron; water; phosphate; DG(12:0/16:0/0:0); PA(12:0/16:0); PA(16:0/16:1(9Z)); LPA(12:0/0:0); TG(12:0/14:1(9Z)/16:0); MG(14:1(9Z)/0:0/0:0)